Alkaloid biosynthesis II in Mus musculus
Subsystem of Mus musculus (cnapy-org/metabolic-pathway-maps), a genome-scale metabolic model of Mus musculus. It holds 5 reactions and 5 genes.

1. Carboxylesterase (cocaine) (er) (COKECBESr), EC 3.1.1.84
   Coke r + H2O => Benzoate + Egme r + H+  (endoplasmic reticulum)
   Genes: Ces2h

2. Ecgonine methyl esterase (ER) (EGMESTr), EC 3.1.1.-
   Egme r + H2O => Ecgon r + H+ + Methanol  (endoplasmic reticulum)
   Genes: Aadac

3. Ecgonine isomerase (ER) (ECGISOr), EC 5.1.-.-
   Ecgon r <=> Pecgon r  (endoplasmic reticulum)

4. Pseudoecgonine CoA transferase (ER) (PECGONCOATr)
   ATP + CoA + H+ + Pecgon r => AMP + Pecgoncoa r + Diphosphate  (endoplasmic reticulum)

5. N-Methylputrescine:oxygen oxidoreductase (deaminating) (NMPTRCOX), EC 1.4.3.21, 1.4.3.6
   Nmptrc c + O2 => 1mpyr c + Hydrogen peroxide + Ammonium  (cytosol)
   Genes: Aoc3 or Aoc1 or Aoc2 or Aoc2

Genes: Ces2h, Aadac, Aoc3, Aoc1, Aoc2